One subsystem of P3_G8 (Mvgnu/glyclact), a genome-scale metabolic model of an organism or community that the file does not name: 128 reactions and 147 genes.
The model file names no subsystems; reactions are grouped by the subsystem or pathway that their identifiers have in BiGG, VMH, KEGG or MetaCyc, so a group may be only a fragment of its pathway.

1. S-Propane-1,2-diol facilitated transport
   (S)-Propane-1,2-diol [extracellular space] <=> (S)-Propane-1,2-diol [cytosol]
   Genes: MAJGOJGM_02073

2. Lacaldehyde reductase (S-propane-1,2-diol forming), EC 1.1.1.77
   H+ + L-Lactaldehyde + Nicotinamide adenine dinucleotide - reduced <=> (S)-Propane-1,2-diol + Nicotinamide adenine dinucleotide  (cytosol)
   Genes: MAJGOJGM_02773 or MAJGOJGM_04895 or MAJGOJGM_06011 or MAJGOJGM_06015 or MAJGOJGM_06194 or MAJGOJGM_06417 or MAJGOJGM_06621 or (MAJGOJGM_06015 and MAJGOJGM_06194)

3. 1,3-propanediol dehydrogenase
   3-Hydroxypropanal + H+ + Nicotinamide adenine dinucleotide phosphate - reduced <=> 1,3-Propanediol + Nicotinamide adenine dinucleotide phosphate  (cytosol)

4. 2hh24dd hydratase
   2-Hydroxyhepta-2-4-dienedioate + H2O => 2,4-Dihydroxyhept-2-enedioate  (cytosol)
   Genes: MAJGOJGM_00610

5. 2,4-dihydroxyhept-2-ene-1,7-dioic acid aldolase, EC 4.1.2.52
   2,4-Dihydroxyhept-2-enedioate => Pyruvate + Succinic semialdehyde  (cytosol)
   Genes: MAJGOJGM_00609

6. 2-dehydro-3-deoxy-6-phosphogalactonate aldolase, EC 4.1.2.21, 4.1.2.55
   2-Dehydro-3-deoxy-D-galactonate 6-phosphate <=> Glyceraldehyde 3-phosphate + Pyruvate  (cytosol)

7. Glyceraldehyde-3-phosphate phosphatase
   Glyceraldehyde 3-phosphate + H2O => D-Glyceraldehyde + Phosphate  (cytosol)
   Genes: MAJGOJGM_04339

8. Alcohol dehydrogenase (glycerol), EC 1.1.1.21, 1.1.1.72
   D-Glyceraldehyde + H+ + Nicotinamide adenine dinucleotide - reduced <=> Glycerol + Nicotinamide adenine dinucleotide  (cytosol)
   Genes: MAJGOJGM_00013 or MAJGOJGM_01426 or MAJGOJGM_04302 or MAJGOJGM_04824 or MAJGOJGM_05053 or MAJGOJGM_06194 or MAJGOJGM_06417 or MAJGOJGM_06610 or MAJGOJGM_06621 or MAJGOJGM_07076

9. Glycerol kinase, EC 2.7.1.30
   ATP + Glycerol => ADP + Glycerol 3-phosphate + H+  (cytosol)
   Genes: MAJGOJGM_02072

10. Glycerol-3-phosphatase, EC 3.1.3.2, 3.1.3.21
   Glycerol 3-phosphate + H2O => Glycerol + Phosphate  (cytosol)
   Genes: MAJGOJGM_01402 or MAJGOJGM_03890 or MAJGOJGM_06552

11. Methylisocitrate lyase, EC 4.1.3.30
   Methylisocitrate <=> Pyruvate + Succinate  (cytosol)
   Genes: MAJGOJGM_00134 or MAJGOJGM_03535

12. Propanoyl-CoA: succinate CoA-transferase, EC 2.8.3.1
   Propanoyl-CoA + Succinate => Propionate (n-C3:0) + Succinyl-CoA  (cytosol)
   Genes: MAJGOJGM_02365

13. Acetate-CoA ligase (ADP-forming), EC 6.2.1.13
   ATP + Coenzyme A + Propionate (n-C3:0) => ADP + Phosphate + Propanoyl-CoA  (cytosol)
   Genes: MAJGOJGM_06851

14. 2-methylcitrate synthase, EC 2.3.3.5
   H2O + Oxaloacetate + Propanoyl-CoA => 2-Methylcitrate + Coenzyme A + H+  (cytosol)
   Genes: MAJGOJGM_00135

15. 2-methylcitrate dehydratase, EC 4.2.1.79
   2-Methylcitrate => Cis-2-Methylaconitate + H2O  (cytosol)
   Genes: MAJGOJGM_00133

16. 2-methylisocitrate dehydratase, EC 4.2.1.99
   Cis-2-Methylaconitate + H2O <=> Methylisocitrate  (cytosol)
   Genes: MAJGOJGM_04562

17. Propanoyl-CoA:NADP+ 2-oxidoreductase, EC 1.3.1.-, 1.3.1.84
   Nicotinamide adenine dinucleotide phosphate + Propanoyl-CoA <=> H+ + Nicotinamide adenine dinucleotide phosphate - reduced + Propenoyl-CoA  (cytosol)
   Genes: MAJGOJGM_00013

18. Phosphate acetyltransferase, EC 2.3.1.222, 2.3.1.8
   Phosphate + Propanoyl-CoA => Coenzyme A + Propanoyl phosphate  (cytosol)
   Genes: MAJGOJGM_03913

19. Propionate kinase, EC 2.7.2.15
   ADP + Propanoyl phosphate <=> ATP + Propionate (n-C3:0)  (cytosol)
   Genes: MAJGOJGM_02666 or MAJGOJGM_03914

20. Methylmalonyl-CoA mutase, EC 5.4.99.2
   Succinyl-CoA => (R)-Methylmalonyl-CoA  (cytosol)
   Genes: MAJGOJGM_04540 and MAJGOJGM_04541

21. Methylmalonyl-CoA epimerase, EC 5.1.99.1
   (R)-Methylmalonyl-CoA <=> (S)-Methylmalonyl-CoA  (cytosol)
   Genes: MAJGOJGM_00270 or MAJGOJGM_02718 or MAJGOJGM_03869 or MAJGOJGM_07293

22. Methylmalonyl-CoA decarboxylase, EC 4.1.1.41, 4.1.1.9
   H+ + (S)-Methylmalonyl-CoA => CO2 + Propanoyl-CoA  (cytosol)
   Genes: MAJGOJGM_01422

23. 2-Inosose dehydratase, EC 4.2.1.44
   2-Inosose => D-2,3-Diketo 4-deoxy-epi-inositol + H2O  (cytosol)
   Genes: MAJGOJGM_01823

24. 3-hydroxycinnamate hydroxylase, EC 1.14.13.127
   3-hydroxycinnamic acid + H+ + Nicotinamide adenine dinucleotide - reduced + O2 => 2,3-dihydroxicinnamic acid + H2O + Nicotinamide adenine dinucleotide  (cytosol)
   Genes: MAJGOJGM_06863

25. 2,3-dihydroxycinnamate 1,2-dioxygenase, EC 1.13.11.16
   2,3-dihydroxicinnamic acid + O2 => H+ + 2-hydroxy-6-ketononatrienedioate  (cytosol)

26. 2-hydroxy-6-ketononotrienedioate hydrolase, EC 3.7.1.14
   H2O + 2-hydroxy-6-ketononatrienedioate => Fumarate + H+ + 2-Oxopent-4-enoate  (cytosol)
   Genes: MAJGOJGM_01075 or MAJGOJGM_05548

27. 2-oxopent-4-enoate hydratase, EC 4.2.1.80
   H2O + 2-Oxopent-4-enoate => 4-Hydroxy-2-oxopentanoate  (cytosol)
   Genes: MAJGOJGM_00610 or MAJGOJGM_02202

28. 4-hydroxy-2-oxopentanoate aldolase, EC 4.1.2.n4, 4.1.3.39
   4-Hydroxy-2-oxopentanoate => Acetaldehyde + Pyruvate  (cytosol)
   Genes: MAJGOJGM_02200 or MAJGOJGM_02716

29. Aldehyde dehydrogenase (acetaldehyde, NAD), EC 1.2.1.3, 1.2.1.5
   Acetaldehyde + H2O + Nicotinamide adenine dinucleotide => Acetate + 2 H+ + Nicotinamide adenine dinucleotide - reduced  (cytosol)
   Genes: MAJGOJGM_01076 or MAJGOJGM_02133 or MAJGOJGM_06195 or MAJGOJGM_06420 or MAJGOJGM_07109 or MAJGOJGM_07247 or MAJGOJGM_07292 or (MAJGOJGM_01773 and MAJGOJGM_03646)

30. Aldehyde dehydrogenase (acetaldehyde, NADP), EC 1.2.1.-, 1.2.1.4, 1.2.1.5
   Acetaldehyde + H2O + Nicotinamide adenine dinucleotide phosphate => Acetate + 2 H+ + Nicotinamide adenine dinucleotide phosphate - reduced  (cytosol)
   Genes: MAJGOJGM_00137 or MAJGOJGM_01076 or MAJGOJGM_06195 or MAJGOJGM_06420 or MAJGOJGM_07292

31. 3-(3-hydroxy-phenyl)propionate hydroxylase, EC 1.14.13.127
   3-(3-hydroxy-phenyl)propionate + H+ + Nicotinamide adenine dinucleotide - reduced + O2 => 3-(2,3-Dihydroxyphenyl)propanoate + H2O + Nicotinamide adenine dinucleotide  (cytosol)
   Genes: MAJGOJGM_06863

32. 2,3-dihydroxypheylpropionate 1,2-dioxygenase, EC 1.13.11.16
   3-(2,3-Dihydroxyphenyl)propanoate + O2 => H+ + 2-Hydroxy-6-oxonona-2,4-diene-1,9-dioate  (cytosol)

33. 2-hydroxy-6-ketonona-2,4-dienedioic acid hydrolase, EC 3.7.1.14
   H2O + 2-Hydroxy-6-oxonona-2,4-diene-1,9-dioate => H+ + 2-Oxopent-4-enoate + Succinate  (cytosol)
   Genes: MAJGOJGM_01075 or MAJGOJGM_05548

34. N-acetylmuramate 6-phosphate hydrolase, EC 4.2.1.126
   N-acetylmuramate 6-phosphate + H2O => N-Acetyl-D-glucosamine 6-phosphate + D-Lactate  (cytosol)
   Genes: MAJGOJGM_05720

35. N-acetylglucosamine-6-phosphate deacetylase, EC 3.5.1.25
   N-Acetyl-D-glucosamine 6-phosphate + H2O => Acetate + D-Glucosamine 6-phosphate  (cytosol)
   Genes: MAJGOJGM_00218 or MAJGOJGM_05269

36. Glucosamine-6-phosphate deaminase, EC 3.5.99.6
   D-Glucosamine 6-phosphate + H2O => D-Fructose 6-phosphate + Ammonium  (cytosol)
   Genes: MAJGOJGM_05268 or MAJGOJGM_05721

37. D-fructose 6-phosphate phosphatase
   D-Fructose 6-phosphate + H2O => D-Fructose + Phosphate  (cytosol)
   Genes: MAJGOJGM_01402 or MAJGOJGM_02777 or MAJGOJGM_04339

38. Hexokinase (D-fructose:ATP), EC 2.7.1.1, 2.7.1.4
   ATP + D-Fructose => ADP + D-Fructose 6-phosphate + H+  (cytosol)
   Genes: MAJGOJGM_01318

39. Mannose-6-phosphate isomerase, EC 5.3.1.8
   D-Mannose 6-phosphate <=> D-Fructose 6-phosphate  (cytosol)
   Genes: MAJGOJGM_01721

40. Sorbitol-6-phosphate dehydrogenase, EC 1.1.1.140
   Nicotinamide adenine dinucleotide + D-Sorbitol 6-phosphate <=> D-Fructose 6-phosphate + H+ + Nicotinamide adenine dinucleotide - reduced  (cytosol)

41. N-acetylmannosamine 6-phosphate epimerase, EC 5.1.3.9
   N-Acetyl-D-mannosamine 6-phosphate <=> N-Acetyl-D-glucosamine 6-phosphate  (cytosol)
   Genes: MAJGOJGM_00726

42. Alcohol dehydrogenase (methanol), EC 1.1.1.244
   Methanol + Nicotinamide adenine dinucleotide <=> Formaldehyde + H+ + Nicotinamide adenine dinucleotide - reduced  (cytosol)
   Genes: MAJGOJGM_04309 or MAJGOJGM_04895 or MAJGOJGM_06011 or MAJGOJGM_06015 or MAJGOJGM_06194 or MAJGOJGM_06621 or (MAJGOJGM_06015 and MAJGOJGM_06194)

43. Alcohol dehydrogenase (butanol), EC 1.1.1.-
   Butanol + Nicotinamide adenine dinucleotide <=> Butanal + H+ + Nicotinamide adenine dinucleotide - reduced  (cytosol)
   Genes: MAJGOJGM_01426 or MAJGOJGM_04302 or MAJGOJGM_04309

44. Aldehyde dehydrogenase (butanal, NAD)
   Butanal + H2O + Nicotinamide adenine dinucleotide => Butyrate (n-C4:0) + 2 H+ + Nicotinamide adenine dinucleotide - reduced  (cytosol)
   Genes: MAJGOJGM_07247

45. Acetyl-CoA:butyrate-CoA transferase, EC 2.8.3.8
   Acetyl-CoA + Butyrate (n-C4:0) => Acetate + Butanoyl-CoA  (cytosol)
   Genes: MAJGOJGM_01797 and MAJGOJGM_06307

46. Aldehyde dehydrogenase (phenylacetaldehyde, NAD), EC 1.2.1.39, 1.2.1.5
   H2O + Nicotinamide adenine dinucleotide + Phenylacetaldehyde <=> 2 H+ + Nicotinamide adenine dinucleotide - reduced + Phenylacetic acid  (cytosol)
   Genes: MAJGOJGM_01076 or MAJGOJGM_04889 or MAJGOJGM_06420 or MAJGOJGM_07247

47. Phenylacetate-CoA ligase, EC 6.2.1.30
   ATP + Coenzyme A + Phenylacetic acid => AMP + Phenylacetyl-CoA + Diphosphate  (cytosol)
   Genes: MAJGOJGM_02414

48. Ring 1,2-phenylacetyl-CoA epoxidase (NADPH)
   H+ + Nicotinamide adenine dinucleotide phosphate - reduced + O2 + Phenylacetyl-CoA => H2O + Nicotinamide adenine dinucleotide phosphate + Ring 1,2-epoxyphenylacetyl-CoA  (cytosol)
   Genes: (MAJGOJGM_02409 and MAJGOJGM_02410 and MAJGOJGM_02411 and MAJGOJGM_02413) or (MAJGOJGM_02409 and MAJGOJGM_02410 and MAJGOJGM_02411 and MAJGOJGM_02412 and MAJGOJGM_02413)

49. Ring 1,2-epoxyphenylacetyl-CoA isomerase (oxepin-CoA forming)
   Ring 1,2-epoxyphenylacetyl-CoA <=> 2-oxepin-2(3H)-ylideneacetyl-CoA  (cytosol)
   Genes: MAJGOJGM_02408

50. Oxepin-CoA hydrolase/ 3-oxo-5,6-dehydrosuberyl-CoA semialdehyde dehydrogenase (NADP+)
   2-oxepin-2(3H)-ylideneacetyl-CoA + 2 H2O + Nicotinamide adenine dinucleotide phosphate => 3-oxo-5,6-dehydrosuberyl-CoA + 2 H+ + Nicotinamide adenine dinucleotide phosphate - reduced  (cytosol)
   Genes: MAJGOJGM_02404

51. 3-oxo-5,6-dehydrosuberyl-CoA thiolase, EC 2.3.1.223
   3-oxo-5,6-dehydrosuberyl-CoA + Coenzyme A => 2,3-dehydroadipyl-CoA + Acetyl-CoA  (cytosol)
   Genes: MAJGOJGM_00849 and MAJGOJGM_02408

52. 2,3-dehydroadipyl-CoA hydratase, EC 4.2.1.17
   2,3-dehydroadipyl-CoA + H2O <=> (3S)-3-Hydroxyadipyl-CoA  (cytosol)
   Genes: MAJGOJGM_04161 or MAJGOJGM_05925 or MAJGOJGM_06469

53. Acetyl-CoA:hexanoate-CoA transferase, EC 2.8.3.8
   Acetyl-CoA + Hexanoate (n-C6:0) => Acetate + Hexanoyl-CoA (n-C6:0CoA)  (cytosol)
   Genes: MAJGOJGM_01797 and MAJGOJGM_06307

54. Phenylacetyl-CoA thioesterase
   H2O + Phenylacetyl-CoA => Coenzyme A + H+ + Phenylacetic acid  (cytosol)
   Genes: MAJGOJGM_02402

55. Aldehyde dehydrogenase (propanal, NADP)
   H2O + Nicotinamide adenine dinucleotide phosphate + Propanal => 2 H+ + Nicotinamide adenine dinucleotide phosphate - reduced + Propionate (n-C3:0)  (cytosol)
   Genes: MAJGOJGM_07292

56. N-acetyl-D-mannosamine kinase, EC 2.7.1.60
   N-Acetyl-D-mannosamine + ATP => N-Acetyl-D-mannosamine 6-phosphate + ADP + H+  (cytosol)
   Genes: MAJGOJGM_03570

57. L-fucose isomerase, EC 5.3.1.3
   D Arabinose <=> D-Ribulose  (cytosol)

58. Arginine deiminase, EC 3.5.3.6
   L-Arginine + H2O => L-Citrulline + Ammonium  (cytosol)
   Genes: MAJGOJGM_02585

59. L-ascorbate 6-phosphate lactonase, EC 3.1.1.-
   L-ascorbate-6-phosphate + H2O => 3-keto-L-gulonate-6-phosphate + H+  (cytosol)
   Genes: MAJGOJGM_00628 or MAJGOJGM_02010

60. 3-keto-L-gulonate 6-phosphate decarboxylase, EC 4.1.1.85
   3-keto-L-gulonate-6-phosphate + H+ => CO2 + L-Xylulose 5-phosphate  (cytosol)

61. L-xylulose 5-phosphate 3-epimerase, EC 5.-.-.-, 5.1.3.22
   L-Xylulose 5-phosphate => L-Ribulose 5-phosphate  (cytosol)

62. L-ribulose-phosphate 4-epimerase, EC 5.1.3.4
   L-Ribulose 5-phosphate <=> D-Xylulose 5-phosphate  (cytosol)

63. 3,5-cyclic-nucleotide phosphodiesterase
   Cyclic diguanosine monophosphate + H2O => 5-Phosphoguanylyl(3->5)guanosine + H+  (cytosol)
   Genes: MAJGOJGM_01083 or MAJGOJGM_01362 or MAJGOJGM_01944 or MAJGOJGM_02394 or MAJGOJGM_03316 or MAJGOJGM_03365 or MAJGOJGM_03366 or MAJGOJGM_03840 or MAJGOJGM_05733 or MAJGOJGM_06370

64. 2-Deoxy-5-Keto-D-gluconate kinase, EC 2.7.1.92
   ATP + 2-Deoxy-5-keto-D-gluconic acid => ADP + 2-Deoxy-5-keto-D-gluconic acid 6-phosphate + H+  (cytosol)
   Genes: MAJGOJGM_01840

65. 2-Deoxy-5-keto-D-gluconate 6-phosphate aldolase, EC 4.1.2.29
   2-Deoxy-5-keto-D-gluconic acid 6-phosphate => Dihydroxyacetone phosphate + Malonate semialdehyde  (cytosol)

66. Alkaline phosphatase, EC 3.1.3.1, 3.1.3.2
   Dihydroxyacetone phosphate + H2O => Dihydroxyacetone + Phosphate  (cytosol)
   Genes: MAJGOJGM_03344

67. Dihydroxyacetone phosphotransferase, EC 2.7.1.121
   Dihydroxyacetone + Phosphoenolpyruvate => Dihydroxyacetone phosphate + Pyruvate  (cytosol)
   Genes: MAJGOJGM_02342 or (MAJGOJGM_05270 and MAJGOJGM_05271)

68. L-fuculose 1-phosphate aldolase, EC 4.1.2.17
   L-Fuculose 1-phosphate <=> Dihydroxyacetone phosphate + L-Lactaldehyde  (cytosol)
   Genes: MAJGOJGM_05912

69. Lactaldehyde dehydrogenase, EC 1.2.1.22
   H2O + L-Lactaldehyde + Nicotinamide adenine dinucleotide => 2 H+ + L-Lactate + Nicotinamide adenine dinucleotide - reduced  (cytosol)
   Genes: MAJGOJGM_01076 or MAJGOJGM_06420 or MAJGOJGM_07247

70. 2,5-diketo-D-gluconate reductase
   2,5-diketo-D-gluconate + H+ + Nicotinamide adenine dinucleotide phosphate - reduced => 2-Dehydro-L-gulonate + Nicotinamide adenine dinucleotide phosphate  (cytosol)
   Genes: MAJGOJGM_02028

71. 2-Dehydro-L-gulonate reductase to gluconate (NADH)
   2-Dehydro-L-gulonate + H+ + Nicotinamide adenine dinucleotide - reduced => D-Gluconate + Nicotinamide adenine dinucleotide  (cytosol)

72. 5-keto-D-gluconate 5-reductase
   D-Gluconate + Nicotinamide adenine dinucleotide <=> 5-Dehydro-D-gluconate + H+ + Nicotinamide adenine dinucleotide - reduced  (cytosol)
   Genes: MAJGOJGM_00210 or MAJGOJGM_01046

73. 5-dehydro-D-gluconate reductase, EC 1.1.1.69
   5-Dehydro-D-gluconate + H+ + Nicotinamide adenine dinucleotide phosphate - reduced => D-Gluconate + Nicotinamide adenine dinucleotide phosphate  (cytosol)
   Genes: MAJGOJGM_01046

74. Gluconokinase, EC 2.7.1.12
   ATP + D-Gluconate => 6-Phospho-D-gluconate + ADP + H+  (cytosol)
   Genes: MAJGOJGM_00872

75. Deoxyribokinase, EC 2.7.1.15
   ATP + Deoxyribose => 2-Deoxy-D-ribose 5-phosphate + ADP + H+  (cytosol)
   Genes: MAJGOJGM_04623

76. Deoxyribose-phosphate aldolase, EC 4.1.2.4
   2-Deoxy-D-ribose 5-phosphate => Acetaldehyde + Glyceraldehyde 3-phosphate  (cytosol)
   Genes: MAJGOJGM_03554

77. Phosphopentomutase 2 (deoxyribose), EC 5.4.2.7
   2-Deoxy-D-ribose 1-phosphate <=> 2-Deoxy-D-ribose 5-phosphate  (cytosol)

78. D(-)-tartrate dehydratase, EC 4.2.1.81
   D-tartrate => H2O + Oxaloacetate  (cytosol)
   Genes: MAJGOJGM_03432

79. D-fructose 1-phosphate phosphatase
   D-Fructose 1-phosphate + H2O => D-Fructose + Phosphate  (cytosol)
   Genes: MAJGOJGM_01402 or MAJGOJGM_02777 or MAJGOJGM_04339

80. Beta-fructofuranosidase, EC 3.2.1.26
   H2O + Sucrose 6-phosphate => D-Fructose + D-Glucose 6-phosphate  (cytosol)

81. Phosphoglucomutase, EC 5.4.2.2, 5.4.2.5, 5.4.2.8
   D-Glucose 1-phosphate <=> D-Glucose 6-phosphate  (cytosol)
   Genes: MAJGOJGM_06921

82. Alpha,alpha-trehalose-phosphate synthase (UDP-forming), EC 2.4.1.15
   D-Glucose 6-phosphate + UDPglucose => H+ + Alpha,alpha'-Trehalose 6-phosphate + UDP  (cytosol)
   Genes: MAJGOJGM_00707

83. Trehalose-phosphatase, EC 3.1.3.12
   H2O + Alpha,alpha'-Trehalose 6-phosphate => Phosphate + Trehalose  (cytosol)
   Genes: MAJGOJGM_02666 or MAJGOJGM_04095

84. TREP
   Phosphate + Trehalose => D-Glucose 1-phosphate + D-Glucose  (cytosol)

85. Formyl-CoA Transferase, EC 2.8.3.16
   Formyl-CoA(4-) + Oxalate <=> Formate + Oxalyl-CoA  (cytosol)
   Genes: MAJGOJGM_06276

86. Fructose-1-phosphate kinase, EC 2.7.1.56
   ATP + D-Fructose 1-phosphate => ADP + D-Fructose 1,6-bisphosphate + H+  (cytosol)
   Genes: MAJGOJGM_02791

87. Glycerol 2-phosphate phosphatase (periplasmic), EC 3.1.3.19
   Glycerol 2-phosphate + H2O => Glycerol + Phosphate  (periplasm)
   Genes: MAJGOJGM_01883

88. Galactarate dehydratase, EC 4.2.1.42
   D-Galactarate => 5-Dehydro-4-deoxy-D-glucarate + H2O  (cytosol)

89. 5-dehydro-4-deoxyglucarate aldolase, EC 4.1.2.20
   5-Dehydro-4-deoxy-D-glucarate => 2-Hydroxy-3-oxopropanoate + Pyruvate  (cytosol)
   Genes: MAJGOJGM_07108

90. Hydroxypyruvate isomerase, EC 5.3.1.22
   Hydroxypyruvate <=> 2-Hydroxy-3-oxopropanoate  (cytosol)
   Genes: MAJGOJGM_01830

91. Tartronate semialdehyde reductase, EC 1.1.1.60
   2-Hydroxy-3-oxopropanoate + H+ + Nicotinamide adenine dinucleotide - reduced <=> (R)-Glycerate + Nicotinamide adenine dinucleotide  (cytosol)
   Genes: MAJGOJGM_03644

92. Galactonate dehydratase, EC 4.2.1.140, 4.2.1.6
   D-Galactonate => 2-Dehydro-3-deoxy-D-galactonate + H2O  (cytosol)

93. 2-dehydro-3-deoxygalactonokinase, EC 2.7.1.178, 2.7.1.58
   2-Dehydro-3-deoxy-D-galactonate + ATP => 2-Dehydro-3-deoxy-D-galactonate 6-phosphate + ADP + H+  (cytosol)

94. Galactokinase, EC 2.7.1.6
   ATP + D-Galactose <=> ADP + Alpha-D-Galactose 1-phosphate + H+  (cytosol)
   Genes: MAJGOJGM_06971

95. Galactitol-1-phosphate dehydrogenase, EC 1.1.1.251
   Galactitol 1-phosphate + Nicotinamide adenine dinucleotide <=> H+ + Nicotinamide adenine dinucleotide - reduced + D-Tagatose 6-phosphate  (cytosol)

96. 3-phosphohydroxypyruvate phosphatase
   3-Phosphohydroxypyruvate + H2O => Hydroxypyruvate + Phosphate  (cytosol)
   Genes: MAJGOJGM_06842

97. Hydroxypyruvate reductase (NADH), EC 1.1.1.26, 1.1.1.29, 1.1.1.81
   H+ + Hydroxypyruvate + Nicotinamide adenine dinucleotide - reduced => (R)-Glycerate + Nicotinamide adenine dinucleotide  (cytosol)
   Genes: MAJGOJGM_03425 or MAJGOJGM_06431

98. Hydroxypyruvate reductase (NADPH), EC 1.1.1.79, 1.1.1.81
   H+ + Hydroxypyruvate + Nicotinamide adenine dinucleotide phosphate - reduced => (R)-Glycerate + Nicotinamide adenine dinucleotide phosphate  (cytosol)
   Genes: MAJGOJGM_06431

99. Ketoinositol reductase
   2-Inosose + H+ + Nicotinamide adenine dinucleotide phosphate - reduced => Myo-Inositol + Nicotinamide adenine dinucleotide phosphate  (cytosol)
   Genes: MAJGOJGM_01822 or MAJGOJGM_01832

100. Myo-Inositol:oxygen oxidoreductase, EC 1.13.99.1
   Myo-Inositol + O2 <=> D-Glucuronate + H2O + H+  (cytosol)

101. Glucuronate isomerase (D-glucuronate), EC 5.3.1.12
   D-Glucuronate <=> D-Fructuronate  (cytosol)

102. Mannonate oxidoreductase, EC 1.1.1.57
   D-Mannonate + Nicotinamide adenine dinucleotide <=> D-Fructuronate + H+ + Nicotinamide adenine dinucleotide - reduced  (cytosol)
   Genes: MAJGOJGM_01325

103. B-galactosidase, EC 3.2.1.108, 3.2.1.23
   H2O + Lactose => D-Galactose + D-Glucose  (periplasm)

104. 3-Methylbutanoyl-CoA:(acceptor) 2,3-oxidoreductase, EC 1.3.8.4, 1.3.8.7, 1.3.99.10
   Flavin adenine dinucleotide oxidized + Isovaleryl-CoA <=> 3-Methylbut-2-enoyl-CoA + Flavin adenine dinucleotide reduced  (cytosol)
   Genes: MAJGOJGM_01088

105. Maltodextrin glucosidase (maltoheptaose), EC 3.2.1.20
   H2O + Maltoheptaose => D-Glucose + Maltohexaose  (cytosol)

106. Maltooligosyltrehalose synthase (maltohexaose)
   Maltohexaose => Maltotetraosyltrehalose  (cytosol)

107. Maltooligosyltrehalose trehalohydrolase (maltotetraosyltrehalose)
   H2O + Maltotetraosyltrehalose => Maltotetraose + Trehalose  (cytosol)

108. Maltodextrin glucosidase (maltotetraose)
   H2O + Maltotetraose => D-Glucose + Maltotriose  (cytosol)

109. Maltodextrin glucosidase (maltotriose), EC 3.2.1.20
   H2O + Maltotriose => D-Glucose + Maltose  (cytosol)

110. D-mannonate hydrolyase, EC 4.2.1.8
   D-Mannonate => 2-Dehydro-3-deoxy-D-gluconate + H2O  (cytosol)

111. 2-dehydro-3-deoxygluconokinase, EC 2.7.1.178, 2.7.1.45
   2-Dehydro-3-deoxy-D-gluconate + ATP => 2-Dehydro-3-deoxy-D-gluconate 6-phosphate + ADP + H+  (cytosol)

112. Phosphoglycolate phosphatase, EC 3.1.3.18
   2-Phosphoglycolate + H2O => Glycolate + Phosphate  (cytosol)
   Genes: MAJGOJGM_01296 or MAJGOJGM_01334 or MAJGOJGM_01649 or MAJGOJGM_01705 or MAJGOJGM_06606 or MAJGOJGM_06891

113. Glycolate oxidase
   Glycolate + Ubiquinone-8 => Glyoxylate + Ubiquinol-8  (cytosol)
   Genes: MAJGOJGM_01481 or MAJGOJGM_04214

114. Glycolate oxidase
   Glycolate + Menaquinone 8 => Glyoxylate + Menaquinol 8  (cytosol)
   Genes: MAJGOJGM_01481 or MAJGOJGM_04214

115. Glycolate oxidase
   2-Demethylmenaquinone 8 + Glycolate => 2-Demethylmenaquinol 8 + Glyoxylate  (cytosol)
   Genes: MAJGOJGM_01481 or MAJGOJGM_04214

116. Phosphomannomutase, EC 5.4.2.8
   D-Mannose 1-phosphate <=> D-Mannose 6-phosphate  (cytosol)
   Genes: MAJGOJGM_01723 or MAJGOJGM_01806

117. Mannose 6-phosphate phosphatase
   H2O + D-Mannose 6-phosphate => D-Mannose + Phosphate  (cytosol)
   Genes: MAJGOJGM_01402 or MAJGOJGM_02777 or MAJGOJGM_04339

118. Propane-1,2-diol:NADP+ 1-oxidoreductase, EC 1.1.1
   H+ + D-Lactaldehyde + Nicotinamide adenine dinucleotide phosphate - reduced => (R)-Propane-1,2-diol + Nicotinamide adenine dinucleotide phosphate  (cytosol)
   Genes: MAJGOJGM_07107

119. Ribose 5-phosphate phosphatase
   H2O + Alpha-D-Ribose 5-phosphate => Phosphate + D-Ribose  (periplasm)
   Genes: MAJGOJGM_01883

120. Ribulose-5-Phosphate Phosphatase
   H2O + D-Ribulose 5-phosphate => Phosphate + D-Ribulose  (cytosol)
   Genes: MAJGOJGM_04339

121. Taurine dioxygenase, EC 1.14.11.17
   2-Oxoglutarate + O2 + Taurine => Aminoacetaldehyde + CO2 + H+ + Sulfite + Succinate  (cytosol)
   Genes: MAJGOJGM_01982

122. UDPglucose 4-epimerase, EC 5.1.3.2
   UDPglucose <=> UDPgalactose  (cytosol)
   Genes: MAJGOJGM_00963 or MAJGOJGM_03597 or MAJGOJGM_04202 or MAJGOJGM_04411

123. UDPglucose pyrophosphohydrolase, EC 3.6.1.45, 3.6.1.8, 3.6.1.9
   H2O + UDPglucose => D-Glucose 1-phosphate + 2 H+ + UMP  (periplasm)

124. Acyl-CoA dehydrogenase (pentanoyl-CoA)
   Flavin adenine dinucleotide oxidized + Pentanoyl-CoA <=> Flavin adenine dinucleotide reduced + Pent-2-enoyl-CoA  (cytosol)
   Genes: MAJGOJGM_00053 or MAJGOJGM_01088 or MAJGOJGM_05530 or MAJGOJGM_07091

125. Xylose isomerase, EC 5.3.1.5
   D-Xylose <=> D-Xylulose  (cytosol)
   Genes: MAJGOJGM_02165

126. Xylulokinase, EC 2.7.1.17
   ATP + D-Xylulose => ADP + H+ + D-Xylulose 5-phosphate  (cytosol)
   Genes: MAJGOJGM_01952

127. Ribose 5-phosphate phosphatase
   H2O + Alpha-D-Ribose 5-phosphate => Phosphate + D-Ribose  (cytosol)
   Genes: MAJGOJGM_01402 or MAJGOJGM_02777 or MAJGOJGM_03890 or MAJGOJGM_04339

128. Ribokinase, EC 2.7.1.15
   ATP + D-Ribose => ADP + H+ + Alpha-D-Ribose 5-phosphate  (cytosol)
   Genes: MAJGOJGM_04623

Genes: MAJGOJGM_02073, MAJGOJGM_00610, MAJGOJGM_01823, MAJGOJGM_06863, MAJGOJGM_01046, MAJGOJGM_00210, MAJGOJGM_06851, MAJGOJGM_05720, MAJGOJGM_00218, MAJGOJGM_05269, MAJGOJGM_04309, MAJGOJGM_04895, MAJGOJGM_06011, MAJGOJGM_06015, MAJGOJGM_06194, MAJGOJGM_06621, MAJGOJGM_00013, MAJGOJGM_01426, MAJGOJGM_04302, MAJGOJGM_04824, MAJGOJGM_05053, MAJGOJGM_06417, MAJGOJGM_06610, MAJGOJGM_07076, MAJGOJGM_01076, MAJGOJGM_04889, MAJGOJGM_06420, MAJGOJGM_07247, MAJGOJGM_02133, MAJGOJGM_06195, MAJGOJGM_07109, MAJGOJGM_07292, MAJGOJGM_01773, MAJGOJGM_03646, MAJGOJGM_00137, MAJGOJGM_03344, MAJGOJGM_00726, MAJGOJGM_03570, MAJGOJGM_02585, MAJGOJGM_00628, MAJGOJGM_02010, MAJGOJGM_01797, MAJGOJGM_06307, MAJGOJGM_01083, MAJGOJGM_01362, MAJGOJGM_01944, MAJGOJGM_02394, MAJGOJGM_03316, MAJGOJGM_03365, MAJGOJGM_03366, MAJGOJGM_03840, MAJGOJGM_05733, MAJGOJGM_06370, MAJGOJGM_01840, MAJGOJGM_04161, MAJGOJGM_05925, MAJGOJGM_06469, MAJGOJGM_02342, MAJGOJGM_05270, MAJGOJGM_05271, MAJGOJGM_00609, MAJGOJGM_02028, MAJGOJGM_04623, MAJGOJGM_03554, MAJGOJGM_03432, MAJGOJGM_01402, MAJGOJGM_02777, MAJGOJGM_04339, MAJGOJGM_05912, MAJGOJGM_06276, MAJGOJGM_02791, MAJGOJGM_01883, MAJGOJGM_03890, MAJGOJGM_06552, MAJGOJGM_05268, MAJGOJGM_05721, MAJGOJGM_06971, MAJGOJGM_07108, MAJGOJGM_01481, MAJGOJGM_04214, MAJGOJGM_02072, MAJGOJGM_00872, MAJGOJGM_01318, MAJGOJGM_01075, MAJGOJGM_05548, MAJGOJGM_02200, MAJGOJGM_02716, MAJGOJGM_01830, MAJGOJGM_06842, MAJGOJGM_03425, MAJGOJGM_06431, MAJGOJGM_01822, MAJGOJGM_01832, MAJGOJGM_02773, MAJGOJGM_01721, MAJGOJGM_01325, MAJGOJGM_01088, MAJGOJGM_00133, MAJGOJGM_00134, MAJGOJGM_03535, MAJGOJGM_00135, MAJGOJGM_04562, MAJGOJGM_01422, MAJGOJGM_00270, MAJGOJGM_02718, MAJGOJGM_03869, MAJGOJGM_07293, MAJGOJGM_04540, MAJGOJGM_04541, MAJGOJGM_02202, MAJGOJGM_02404, MAJGOJGM_00849, MAJGOJGM_02408, MAJGOJGM_02409, MAJGOJGM_02410, MAJGOJGM_02411, MAJGOJGM_02413, MAJGOJGM_02412, MAJGOJGM_02414, MAJGOJGM_02402, MAJGOJGM_01296, MAJGOJGM_01334, MAJGOJGM_01649, MAJGOJGM_01705, MAJGOJGM_06606, MAJGOJGM_06891, MAJGOJGM_06921, MAJGOJGM_01723, MAJGOJGM_01806, MAJGOJGM_02666, MAJGOJGM_03914, MAJGOJGM_02365, MAJGOJGM_07107, MAJGOJGM_03913, MAJGOJGM_01982, MAJGOJGM_04095, MAJGOJGM_00707, MAJGOJGM_03644, MAJGOJGM_00963, MAJGOJGM_03597, MAJGOJGM_04202, MAJGOJGM_04411, MAJGOJGM_00053, MAJGOJGM_05530, MAJGOJGM_07091, MAJGOJGM_02165, MAJGOJGM_01952

Subsystem: Alternate Carbon Metabolism